2-Acyl-sn-glycero-3-phosphoglycerol (N-C14:0) metabolism (SMP0680446)

Organism: Campylobacter rectus
Category: Metabolite Pathway / Metabolic
Propagated by homology from SMP0653532

Description
The metabolism of 1-Acyl-sn-glycero-3-phosphoethanolamine compounds represents a tightly coordinated sequence of biosynthetic and degradative processes that connect lipid metabolism with central carbon pathways such as glycolysis. The pathway typically begins with the formation of glycerol 3-phosphate, generated through the NADPH-dependent reduction of dihydroxyacetone phosphate (DHAP) by glycerol-3-phosphate dehydrogenase, linking the lipid pathway to glycolytic intermediates. This glycerol 3-phosphate then serves as a foundational scaffold for phospholipid biosynthesis. In the first acylation step, glycerol-3-phosphate acyltransferase transfers an acyl group from a corresponding acyl-CoA (such as lauroyl-, myristoyl-, or palmitoyl-CoA) to the sn-1 position, producing a lysophosphatidic acid (LysoPA) species. A second acyl chain, typically unsaturated, is added at the sn-2 position by 1-acylglycerol-3-phosphate O-acyltransferase, forming a fully acylated phosphatidic acid (PA). This PA is then activated by CDP-diglyceride synthetase using cytidine triphosphate (CTP) to yield CDP-diacylglycerol (CDP-DG), a key intermediate in the biosynthesis of phospholipids. Through the action of phosphatidylserine synthase, L-serine is incorporated to form phosphatidylserine (PS), which is subsequently decarboxylated by phosphatidylserine decarboxylase to produce phosphatidylethanolamine (PE). This PE can then undergo N-acylation of its ethanolamine headgroup, catalyzed by phospholipase A1, which transfers an additional acyl group (often saturated) from an acyl-CoA to form 1-Acyl-sn-glycero-3-phosphoethanolamine (N-acyl-PE). At this point, the N-acyl-PE molecule may function as a membrane-associated signaling or structural lipid. However, it can also be routed back into central metabolism. Glycerophosphoryl diester phosphodiesterase hydrolyzes the compound to yield 1-acyl-sn-glycerol 3-phosphate, ethanolamine, and a proton. The liberated ethanolamine is further catabolized by ethanolamine ammonia-lyase, which converts it into acetaldehyde and ammonia. Acetaldehyde is then oxidized by acetaldehyde dehydrogenase in the presence of NAD⁺ and Coenzyme A to form acetyl-CoA, a core metabolic intermediate that feeds directly into the TCA cycle or glycolysis via the acetyl-CoA.